Cardiolipin Biosynthesis CL(15:0/i-15:0/i-17:0/19:0) (SMP0223039)

Organism: Homo sapiens
Category: Metabolite Pathway / Metabolic

Summary
Cardiolipin (CL) is an important component of the inner mitochondrial membrane where it constitutes about 20% of the total lipid composition. It is essential for the optimal function of numerous enzymes that are involved in mitochondrial energy metabolism (Wikipedia). Cardiolipin biosynthesis occurs mainly in the mitochondria, but there also exists an alternative synthesis route for CDP-diacylglycerol that takes place in the endoplasmic reticulum. This second route may supplement this pathway. All membrane-localized enzymes are coloured dark green in the image. First, dihydroxyacetone phosphate (or glycerone phosphate) from glycolysis is used by the cytosolic enzyme glycerol-3-phosphate dehydrogenase [NAD(+)] to synthesize sn-glycerol 3-phosphate. Second, the mitochondrial outer membrane enzyme glycerol-3-phosphate acyltransferase esterifies an acyl-group to the sn-1 position of sn-glycerol 3-phosphate to form 1-acyl-sn-glycerol 3-phosphate (lysophosphatidic acid or LPA). Third, the enzyme 1-acyl-sn-glycerol-3-phosphate acyltransferase converts LPA into phosphatidic acid (PA or 1,2-diacyl-sn-glycerol 3-phosphate) by esterifying an acyl-group to the sn-2 position of the glycerol backbone. PA is then transferred to the inner mitochondrial membrane to continue cardiolipin synthesis. Fourth, magnesium-dependent phosphatidate cytidylyltransferase catalyzes the conversion of PA into CDP-diacylglycerol. Fifth, CDP-diacylglycerol--glycerol-3-phosphate 3-phosphatidyltransferase synthesizes phosphatidylglycerophosphate (PGP). Sixth, phosphatidylglycerophosphatase and protein-tyrosine phosphatase dephosphorylates PGP to form phosphatidylglycerol (PG). Last, cardiolipin synthase catalyzes the synthesis of cardiolipin by transferring a phosphatidyl group from a second CDP-diacylglycerol to PG. It requires a divalent metal cation cofactor.

Reactions among these elements
1. Dihydroxyacetone phosphate + NADH => Glycerol 3-phosphate + NAD; catalyst: Glycerol-3-phosphate dehydrogenase [NAD(+)], cytoplasmic (GPD1)
2. CDP-DG(15:0/15:0) + Glycerol 3-phosphate => PGP(15:0/15:0) + Cytidine monophosphate; catalyst: CDP-diacylglycerol--glycerol-3-phosphate 3-phosphatidyltransferase, mitochondrial

Proteins
Glycerol-3-phosphate dehydrogenase [NAD(+)], cytoplasmic (GPD1, P21695); 1-Acyl-sn-glycerol-3-phosphate acyltransferase epsilon (AGPAT5, Q9NUQ2); Phosphatidate cytidylyltransferase 2 (CDS2, O95674); CDP-diacylglycerol--glycerol-3-phosphate 3-phosphatidyltransferase, mitochondrial (PGS1, Q32NB8); Phosphatidylglycerophosphatase and protein-tyrosine phosphatase 1 (PTPMT1, Q8WUK0); Cardiolipin synthase (CRLS1, Q9UJA2); Glycerol-3-phosphate acyltransferase

Genes in the diagram
GPAM

Metabolites
CDP-DG(15:0/15:0); Coenzyme A; Cytidine monophosphate; Cytidine triphosphate; Dihydroxyacetone phosphate; Glycerol 3-phosphate; Hydrogen Ion; LysoPA(15:0/0:0); NAD; NADH; Oleoyl-CoA; PA(15:0/15:0); PG(16:0/16:0); PGP(15:0/15:0); Phosphate; Pyrophosphate; Tetradecanoyl-CoA ; Water

References
PMID 16678169, PMID 21173190, PMID 22409430, PMID 16460752, PMID 24549054, PMID 7772607, PMID 14702039, PMID 17974005